Vitamin E metabolism in Homo sapiens
Subsystem of blankName (saracardoso/Metabolic_Models), a genome-scale metabolic model of Homo sapiens. It holds 45 reactions and 55 genes.

1. MAR06426, EC 1.14.13.30
   alpha-tocotrienol + H+ + NADPH + O2 -> 13-hydroxy-alpha-tocotrienol + H2O + NADP+  (cytosol)
   Genes: CYP4F11 or CYP4F22 or CYP4F2 or CYP4F8 or CYP4F3
   Evidence: PMID 11997390, 10191290, 12368403, 11997390, 10191290, 12368403

2. MAR06428, EC 1.14.13.30
   13-hydroxy-alpha-tocotrienol + H+ + 2 NADPH + 2 O2 -> 13-carboxy-alpha-tocotrienol + 3 H2O + 2 NADP+  (cytosol)
   Genes: CYP4F11 or CYP4F22 or CYP4F2 or CYP4F8 or CYP4F3
   Evidence: PMID 10191290, 11997390, 12368403, 11997390, 12368403, 10191290

3. MAR06427, EC 1.14.13.30
   alpha-tocotrienol + H+ + NADPH + O2 -> 13-hydroxy-alpha-tocotrienol + H2O + NADP+  (endoplasmic reticulum)
   Genes: CYP4F11 or CYP4F22 or CYP4F2 or CYP4F8 or CYP4F3
   Evidence: PMID 11997390, 10191290, 12368403, 11997390, 10191290, 12368403 Closed in the default model.

4. MAR06429, EC 1.14.13.30
   13-hydroxy-alpha-tocotrienol + H+ + 2 NADPH + 2 O2 -> 13-carboxy-alpha-tocotrienol + 3 H2O + 2 NADP+  (endoplasmic reticulum)
   Genes: CYP4F11 or CYP4F22 or CYP4F2 or CYP4F8 or CYP4F3
   Evidence: PMID 10191290, 11997390, 12368403, 11997390, 12368403, 10191290 Closed in the default model.

5. MAR06432, EC 1.1.1.35, 1.3.3.6, 2.3.1.154, 2.3.1.16, 3.1.2.2, 4.2.1.17, 5.1.99.4, 6.2.1.-
   13-carboxy-alpha-tocotrienol + ATP + CoA + 2 H2O + NAD+ -> 11-carboxy-alpha-tocotrienol + AMP + 2 H+ + NADH + PPi + propanoyl-CoA  (mitochondria)
   Genes: ACAA1 or HSD17B10 or HADHA or ACOX3 or ACOT7 or ACOT8 or ACOT2 or ECHS1 or SLC27A1 or HSD17B4 or BAAT or HADHB or HADH or SLC27A2 or SLC27A3 or AASDH or ACOX1 or ACSF2 or SLC27A4 or ACAA2 or ACSF3 or ACOT4 or ACOT1 or AMACR

6. MAR06433, EC 1.1.1.35, 1.3.1.34, 1.3.3.6, 2.3.1.16, 3.1.2.2, 3.1.2.27, 4.2.1.17, 5.1.99.4, 5.3.3.8, 6.2.1.-
   11-carboxy-alpha-tocotrienol + ATP + CoA + 2 H2O + NAD+ + O2 -> 9-carboxy-alpha-tocotrienol + acetyl-CoA + AMP + 2 H+ + H2O2 + NADH + PPi  (mitochondria)
   Genes: ACAA1 or HSD17B10 or HADHA or ACOX3 or ACOT7 or ACOT8 or DECR1 or ACOT2 or ECHS1 or SLC27A1 or HSD17B4 or BAAT or HADHB or HADH or SLC27A2 or SLC27A3 or AASDH or ACOX1 or ACSF2 or SLC27A4 or ACAA2 or ECI1 or ACSF3 or ACOT4 or ACOT1 or ECI2 or AMACR or DECR2

7. MAR06434
   9-carboxy-alpha-tocotrienol + ATP + CoA + 2 H2O + NAD+ -> 7-carboxy-alpha-tocotrienol + AMP + 2 H+ + NADH + PPi + propanoyl-CoA  (mitochondria)

8. MAR06435, EC 1.1.1.35, 1.3.1.34, 1.3.3.6, 2.3.1.16, 3.1.2.2, 3.1.2.27, 4.2.1.17, 5.1.99.4, 5.3.3.8, 6.2.1.-
   7-carboxy-alpha-tocotrienol + ATP + CoA + 2 H2O + O2 -> 5-carboxy-alpha-chromanol + acetyl-CoA + AMP + H+ + H2O2 + PPi  (mitochondria)
   Genes: ACAA1 or HSD17B10 or HADHA or ACOX3 or ACOT7 or ACOT8 or DECR1 or ACOT2 or ECHS1 or SLC27A1 or HSD17B4 or BAAT or HADHB or HADH or SLC27A2 or SLC27A3 or AASDH or ACOX1 or ACSF2 or SLC27A4 or ACAA2 or ECI1 or ACSF3 or ACOT4 or ACOT1 or ECI2 or AMACR or DECR2

9. MAR06436, EC 1.1.1.35, 1.3.3.6, 2.3.1.154, 2.3.1.16, 3.1.2.2, 4.2.1.17, 5.1.99.4, 6.2.1.-
   5-carboxy-alpha-chromanol + ATP + CoA + 2 H2O + NAD+ + O2 -> 3-carboxy-alpha-chromanol + AMP + 2 H+ + H2O2 + NADH + PPi + propanoyl-CoA  (mitochondria)
   Genes: ACAA1 or HSD17B10 or HADHA or ACOX3 or ACOT7 or ACOT8 or ACOT2 or ECHS1 or SLC27A1 or HSD17B4 or BAAT or HADHB or HADH or SLC27A2 or SLC27A3 or AASDH or ACOX1 or ACSF2 or SLC27A4 or ACAA2 or ACSF3 or ACOT4 or ACOT1 or AMACR

10. MAR06441, EC 1.14.13.30
   gamma-tocotrienol + H+ + NADPH + O2 -> 13-hydroxy-gamma-tocotrienol + H2O + NADP+  (cytosol)
   Genes: CYP4F11 or CYP4F22 or CYP4F2 or CYP4F8 or CYP4F3
   Evidence: PMID 11997390, 10191290, 12368403, 11997390, 10191290, 12368403 Closed in the default model.

11. MAR06443, EC 1.14.13.30
   13-hydroxy-gamma-tocotrienol + H+ + 2 NADPH + 2 O2 -> 13-carboxy-gamma-tocotrienol + 3 H2O + 2 NADP+  (cytosol)
   Genes: CYP4F11 or CYP4F22 or CYP4F2 or CYP4F8 or CYP4F3
   Evidence: PMID 11997390, 10191290, 12368403, 11997390, 10191290, 12368403 Closed in the default model.

12. MAR06442, EC 1.14.13.30
   gamma-tocotrienol + H+ + NADPH + O2 -> 13-hydroxy-gamma-tocotrienol + H2O + NADP+  (endoplasmic reticulum)
   Genes: CYP4F11 or CYP4F22 or CYP4F2 or CYP4F8 or CYP4F3
   Evidence: PMID 11997390, 10191290, 12368403, 11997390, 10191290, 12368403 Closed in the default model.

13. MAR06444, EC 1.14.13.30
   13-hydroxy-gamma-tocotrienol + H+ + 2 NADPH + 2 O2 -> 13-carboxy-gamma-tocotrienol + 3 H2O + 2 NADP+  (endoplasmic reticulum)
   Genes: CYP4F11 or CYP4F22 or CYP4F2 or CYP4F8 or CYP4F3
   Evidence: PMID 11997390, 10191290, 12368403, 11997390, 10191290, 12368403 Closed in the default model.

14. MAR06447
   13-carboxy-gamma-tocotrienol + ATP + CoA + 2 H2O + NAD+ -> 11-carboxy-gamma-tocotrienol + AMP + 2 H+ + NADH + PPi + propanoyl-CoA  (mitochondria) Closed in the default model.

15. MAR06448, EC 1.1.1.35, 1.3.1.34, 1.3.3.6, 2.3.1.16, 3.1.2.2, 3.1.2.27, 4.2.1.17, 5.1.99.4, 5.3.3.8, 6.2.1.-
   11-carboxy-gamma-tocotrienol + ATP + CoA + 2 H2O + NAD+ + O2 -> 9-carboxy-gamma-tocotrienol + acetyl-CoA + AMP + 2 H+ + H2O2 + NADH + PPi  (mitochondria)
   Genes: ACAA1 or HSD17B10 or HADHA or ACOX3 or ACOT7 or ACOT8 or DECR1 or ACOT2 or ECHS1 or SLC27A1 or HSD17B4 or BAAT or HADHB or HADH or SLC27A2 or SLC27A3 or AASDH or ACOX1 or ACSF2 or SLC27A4 or ACAA2 or ECI1 or ACSF3 or ACOT4 or ACOT1 or ECI2 or AMACR or DECR2 Closed in the default model.

16. MAR06450, EC 1.1.1.35, 1.3.3.6, 2.3.1.154, 2.3.1.16, 3.1.2.2, 4.2.1.17, 5.1.99.4, 6.2.1.-
   9-carboxy-gamma-tocotrienol + ATP + CoA + 2 H2O + NAD+ -> 7-carboxy-gamma-tocotrienol + AMP + 2 H+ + NADH + PPi + propanoyl-CoA  (mitochondria)
   Genes: ACAA1 or HSD17B10 or HADHA or ACOX3 or ACOT7 or ACOT8 or ACOT2 or ECHS1 or SLC27A1 or HSD17B4 or BAAT or HADHB or HADH or SLC27A2 or SLC27A3 or AASDH or ACOX1 or ACSF2 or SLC27A4 or ACAA2 or ACSF3 or ACOT4 or ACOT1 or AMACR Closed in the default model.

17. MAR06451, EC 1.1.1.35, 1.3.1.34, 1.3.3.6, 2.3.1.16, 3.1.2.2, 3.1.2.27, 4.2.1.17, 5.1.99.4, 5.3.3.8, 6.2.1.-
   7-carboxy-gamma-tocotrienol + ATP + CoA + 2 H2O + O2 -> 5-carboxy-gamma-chromanol + acetyl-CoA + AMP + H+ + H2O2 + PPi  (mitochondria)
   Genes: ACAA1 or HSD17B10 or HADHA or ACOX3 or ACOT7 or ACOT8 or DECR1 or ACOT2 or ECHS1 or SLC27A1 or HSD17B4 or BAAT or HADHB or HADH or SLC27A2 or SLC27A3 or AASDH or ACOX1 or ACSF2 or SLC27A4 or ACAA2 or ECI1 or ACSF3 or ACOT4 or ACOT1 or ECI2 or AMACR or DECR2 Closed in the default model.

18. MAR06453, EC 1.1.1.35, 1.3.3.6, 2.3.1.154, 2.3.1.16, 3.1.2.2, 4.2.1.17, 5.1.99.4, 6.2.1.-
   5-carboxy-gamma-chromanol + ATP + CoA + 2 H2O + NAD+ + O2 -> AMP + gamma-carboxyethyl-hydroxychroman + 2 H+ + H2O2 + NADH + PPi + propanoyl-CoA  (mitochondria)
   Genes: ACAA1 or HSD17B10 or HADHA or ACOX3 or ACOT7 or ACOT8 or ACOT2 or ECHS1 or SLC27A1 or HSD17B4 or BAAT or HADHB or HADH or SLC27A2 or SLC27A3 or AASDH or ACOX1 or ACSF2 or SLC27A4 or ACAA2 or ACSF3 or ACOT4 or ACOT1 or AMACR

19. MAR06459
   5-nitro-gamma-tocopherol <-> gamma-tocopheroxyl-radical + nitrite  (cytosol)
   Evidence: PMID 11890747, 9789014

20. MAR06456
   gamma-tocopheroxyl-radical + H+ <-> gamma-tocopherol  (cytosol)
   Evidence: PMID 9789014

21. MAR06460
   5-nitro-gamma-tocopherol + H2O <-> gamma-tocopherol + H+ + peroxynitrite  (cytosol)
   Evidence: PMID 11890747

22. MAR06464, EC 1.14.13.30
   gamma-tocopherol + H+ + NADPH + O2 -> 13-hydroxy-gamma-tocopherol + H2O + NADP+  (cytosol)
   Genes: CYP4F11 or CYP4F22 or CYP4F2 or CYP4F8 or CYP4F3
   Evidence: PMID 11997390

23. MAR06466, EC 1.14.13.30
   13-hydroxy-gamma-tocopherol + H+ + 2 NADPH + 2 O2 -> 13-carboxy-gamma-tocopherol + 3 H2O + 2 NADP+  (cytosol)
   Genes: CYP4F11 or CYP4F22 or CYP4F2 or CYP4F8 or CYP4F3
   Evidence: PMID 11997390

24. RE3636C (MAR04007), EC 1.3.3.6
   gamma-tocopheroxyl-radical + H2O -> 8alpha-hydroxy-gamma-tocopherone + H+  (cytosol)
   Evidence: PMID 10385606, 11722951, 9789014 Closed in the default model.

25. MAR06457
   8alpha-hydroxy-gamma-tocopherone -> gamma-tocopheroxyl-radical + hydroxide  (cytosol)
   Evidence: PMID 10385606, 9789014, 11722951 Closed in the default model.

26. MAR06465, EC 1.14.13.30
   gamma-tocopherol + H+ + NADPH + O2 -> 13-hydroxy-gamma-tocopherol + H2O + NADP+  (endoplasmic reticulum)
   Genes: CYP4F11 or CYP4F22 or CYP4F2 or CYP4F8 or CYP4F3
   Evidence: PMID 11997390 Closed in the default model.

27. MAR06467, EC 1.14.13.30
   13-hydroxy-gamma-tocopherol + H+ + 2 NADPH + 2 O2 -> 13-carboxy-gamma-tocopherol + 3 H2O + 2 NADP+  (endoplasmic reticulum)
   Genes: CYP4F11 or CYP4F22 or CYP4F2 or CYP4F8 or CYP4F3
   Evidence: PMID 11997390 Closed in the default model.

28. MAR06470
   13-carboxy-gamma-tocopherol + ATP + CoA + 2 H2O + NAD+ + O2 -> 11-carboxy-gamma-chromanol + AMP + 2 H+ + H2O2 + NADH + PPi + propanoyl-CoA  (mitochondria)

29. MAR06471, EC 1.1.1.35, 1.3.3.6, 2.3.1.154, 2.3.1.16, 3.1.2.2, 4.2.1.17, 5.1.99.4, 6.2.1.-
   11-carboxy-gamma-chromanol + ATP + CoA + 2 H2O + NAD+ + O2 -> 9-carboxy-gamma-chromanol + acetyl-CoA + AMP + 2 H+ + H2O2 + NADH + PPi  (mitochondria)
   Genes: ACAA1 or HSD17B10 or HADHA or ACOX3 or ACOT7 or ACOT8 or ACOT2 or ECHS1 or SLC27A1 or HSD17B4 or BAAT or HADHB or HADH or SLC27A2 or SLC27A3 or AASDH or ACOX1 or ACSF2 or SLC27A4 or ACAA2 or ACSF3 or ACOT4 or ACOT1 or AMACR

30. MAR06472, EC 1.1.1.35, 1.3.3.6, 2.3.1.154, 2.3.1.16, 3.1.2.2, 4.2.1.17, 5.1.99.4, 6.2.1.-
   9-carboxy-gamma-chromanol + ATP + CoA + 2 H2O + NAD+ + O2 -> 7-carboxy-gamma-chromanol + AMP + 2 H+ + H2O2 + NADH + PPi + propanoyl-CoA  (mitochondria)
   Genes: ACAA1 or HSD17B10 or HADHA or ACOX3 or ACOT7 or ACOT8 or ACOT2 or ECHS1 or SLC27A1 or HSD17B4 or BAAT or HADHB or HADH or SLC27A2 or SLC27A3 or AASDH or ACOX1 or ACSF2 or SLC27A4 or ACAA2 or ACSF3 or ACOT4 or ACOT1 or AMACR

31. MAR06473, EC 1.1.1.35, 1.3.3.6, 2.3.1.154, 2.3.1.16, 3.1.2.2, 4.2.1.17, 5.1.99.4, 6.2.1.-
   7-carboxy-gamma-chromanol + ATP + CoA + 2 H2O + NAD+ + O2 -> 5-carboxy-gamma-chromanol + acetyl-CoA + AMP + 2 H+ + H2O2 + NADH + PPi  (mitochondria)
   Genes: ACAA1 or HSD17B10 or HADHA or ACOX3 or ACOT7 or ACOT8 or ACOT2 or ECHS1 or SLC27A1 or HSD17B4 or BAAT or HADHB or HADH or SLC27A2 or SLC27A3 or AASDH or ACOX1 or ACSF2 or SLC27A4 or ACAA2 or ACSF3 or ACOT4 or ACOT1 or AMACR

32. MAR06476, EC 1.14.13.30
   alpha-tocopherol + H+ + NADPH + O2 -> 13-hydroxy-alpha-tocopherol + H2O + NADP+  (cytosol)
   Genes: CYP4F11 or CYP4F22 or CYP4F2 or CYP4F8 or CYP4F3
   Evidence: PMID 11997390

33. MAR06478, EC 1.14.13.30
   13-hydroxy-alpha-tocopherol + H+ + 2 NADPH + 2 O2 -> 13-carboxy-alpha-tocopherol + 3 H2O + 2 NADP+  (cytosol)
   Genes: CYP4F11 or CYP4F22 or CYP4F2 or CYP4F8 or CYP4F3
   Evidence: PMID 11997390

34. MAR06500
   alpha-tocopheryl hydroquinone [cytosol] + ubiquinone [mitochondria] -> alpha-tocopheryl quinone [cytosol] + ubiquinol [mitochondria]
   Evidence: PMID 9223282, 9223282 Closed in the default model.

35. MAR06477, EC 1.14.13.30
   alpha-tocopherol + H+ + NADPH + O2 -> 13-hydroxy-alpha-tocopherol + H2O + NADP+  (endoplasmic reticulum)
   Genes: CYP4F11 or CYP4F22 or CYP4F2 or CYP4F8 or CYP4F3
   Evidence: PMID 11997390 Closed in the default model.

36. MAR06479, EC 1.14.13.30
   13-hydroxy-alpha-tocopherol + H+ + 2 NADPH + 2 O2 -> 13-carboxy-alpha-tocopherol + 3 H2O + 2 NADP+  (endoplasmic reticulum)
   Genes: CYP4F11 or CYP4F22 or CYP4F2 or CYP4F8 or CYP4F3
   Evidence: PMID 11997390 Closed in the default model.

37. MAR06482
   13-carboxy-alpha-tocopherol + ATP + CoA + 2 H2O + NAD+ + O2 -> 11-carboxy-alpha-chromanol + AMP + 2 H+ + H2O2 + NADH + PPi + propanoyl-CoA  (mitochondria)

38. MAR06484, EC 1.1.1.35, 1.3.3.6, 2.3.1.154, 2.3.1.16, 3.1.2.2, 4.2.1.17, 5.1.99.4, 6.2.1.-
   11-carboxy-alpha-chromanol + ATP + CoA + 2 H2O + NAD+ + O2 -> 9-carboxy-alpha-chromanol + acetyl-CoA + AMP + 2 H+ + H2O2 + NADH + PPi  (mitochondria)
   Genes: ACAA1 or HSD17B10 or HADHA or ACOX3 or ACOT7 or ACOT8 or ACOT2 or ECHS1 or SLC27A1 or HSD17B4 or BAAT or HADHB or HADH or SLC27A2 or SLC27A3 or AASDH or ACOX1 or ACSF2 or SLC27A4 or ACAA2 or ACSF3 or ACOT4 or ACOT1 or AMACR

39. MAR06486, EC 1.1.1.35, 1.3.3.6, 2.3.1.154, 2.3.1.16, 3.1.2.2, 4.2.1.17, 5.1.99.4, 6.2.1.-
   9-carboxy-alpha-chromanol + ATP + CoA + 2 H2O + NAD+ + O2 -> 7-carboxy-alpha-chromanol + AMP + 2 H+ + H2O2 + NADH + PPi + propanoyl-CoA  (mitochondria)
   Genes: ACAA1 or HSD17B10 or HADHA or ACOX3 or ACOT7 or ACOT8 or ACOT2 or ECHS1 or SLC27A1 or HSD17B4 or BAAT or HADHB or HADH or SLC27A2 or SLC27A3 or AASDH or ACOX1 or ACSF2 or SLC27A4 or ACAA2 or ACSF3 or ACOT4 or ACOT1 or AMACR

40. MAR06488
   7-carboxy-alpha-chromanol + ATP + CoA + 2 H2O + NAD+ + O2 -> 5-carboxy-alpha-chromanol + acetyl-CoA + AMP + 2 H+ + H2O2 + NADH + PPi  (mitochondria)

41. RE2327C (MAR03047), EC 1.14.99.10
   alpha-tocopheryl hydroquinone + ubiquinone -> alpha-tocopheryl quinone + ubiquinol  (cytosol)
   Evidence: PMID 9223282 Closed in the default model.

42. MAR06490, EC 2.4.1.17
   gamma-carboxyethyl-hydroxychroman + UDP-glucuronate -> gamma-CEHC-glucuronide + UDP  (cytosol)
   Genes: UGT2B10 or UGT2A3 or UGT2B28 or UGT3A1 or UGT2B4 or UGT1A6 or UGT3A2 or UGT2B7 or UGT2A1 or UGT2B15 or UGT2B17 or UGT2B11 or UGT1A5 or UGT1A9 or UGT1A1 or UGT1A8 or UGT1A10 or UGT1A3 or UGT1A7 or UGT1A4
   Evidence: PMID 10191290 Closed in the default model.

43. MAR06492, EC 3.2.1.31
   gamma-CEHC-glucuronide + H2O <-> gamma-carboxyethyl-hydroxychroman + glucuronate + H+  (cytosol)
   Genes: KL or GUSB
   Evidence: PMID 10191290, 10191290

44. MAR06495, EC 2.4.1.17
   3-carboxy-alpha-chromanol + UDP-glucuronate -> alpha-CEHC-glucuronide + UDP  (cytosol)
   Genes: UGT2B10 or UGT2A3 or UGT2B28 or UGT3A1 or UGT2B4 or UGT1A6 or UGT3A2 or UGT2B7 or UGT2A1 or UGT2B15 or UGT2B17 or UGT2B11 or UGT1A5 or UGT1A9 or UGT1A1 or UGT1A8 or UGT1A10 or UGT1A3 or UGT1A7 or UGT1A4
   Evidence: PMID 10191290 Closed in the default model.

45. MAR06496, EC 3.2.1.31
   alpha-CEHC-glucuronide + H2O -> 3-carboxy-alpha-chromanol + glucuronate + H+  (cytosol)
   Genes: KL or GUSB
   Evidence: PMID 10191290, 11818531, 11087858, 10690708 Closed in the default model.